Andres (Talon-Jost/SynCom): tRNA-uridine 2-thiolation and selenation (bacteria)
Organism: an organism or community that the file does not name
3 reactions and 4 genes.

- S-Adenosyl-L-methionine + tRNA containing 5-aminomethyl-2-thiouridine -> H+ + S-Adenosyl-homocysteine + tRNA containing 5-methylaminomethyl-2-thiouridylate in the cytosol. S-adenosyl-L-methionine:tRNA 5-methylaminomethyl-2-thiouridinemethyltransferase (EC 2.1.1.61), encoded by gnl_DSMZ_unitig_0_quiver_consensus_5000691_5002661.
- L-Cysteine + a [ThiI sulfur-carrier protein]-L-cysteine -> L-Alanine + a ThiI persulfide in the cytosol. RXN-9787 (EC 2.8.1.7), encoded by gnl_DSMZ_unitig_0_quiver_consensus_1317359_1316181 or gnl_DSMZ_unitig_0_quiver_consensus_4795059_4793947 or gnl_DSMZ_unitig_0_quiver_consensus_5736527_5735316.
- 2 Reducedferredoxin + a ThiI persulfide + Adenylated-ThiS-Proteins -> AMP + 2 Oxidizedferredoxin + a [ThiI sulfur-carrier protein]-L-cysteine + C-terminal Gly-NH-CH(2)-C(O)SH residue in the cytosol. RXN-9788 (EC 2.8.1.7), encoded by gnl_DSMZ_unitig_0_quiver_consensus_1317359_1316181 or gnl_DSMZ_unitig_0_quiver_consensus_4795059_4793947 or gnl_DSMZ_unitig_0_quiver_consensus_5736527_5735316.

Genes: gnl_DSMZ_unitig_0_quiver_consensus_5000691_5002661, gnl_DSMZ_unitig_0_quiver_consensus_1317359_1316181, gnl_DSMZ_unitig_0_quiver_consensus_4795059_4793947, gnl_DSMZ_unitig_0_quiver_consensus_5736527_5735316